ModelinRefCondition_dgdg161_c (bgoli/cbmpy-dev): Vitamins and Cofactor Biosynthesis
Organism: an organism or community that the file does not name
4 reactions.
The model file names no subsystems; reactions are grouped by the subsystem or pathway that their identifiers have in BiGG, VMH, KEGG or MetaCyc, so a group may be only a fragment of its pathway.

- NADH + 2 Cob(II)yrinate a,c diamide => H+ + NAD+ + 2 Cob(I)yrinate a,c diamide in the cytosol. cob(II)yrinic acid a,c-diamide reductase, no gene assigned.
- CTP + L-Cysteine + D-4'-Phosphopantothenate => H+ + Phosphate + CDP + N-((R)-4-Phosphopantothenoyl)-L-cysteine in the cytosol. phosphopantothenate-cysteine ligase (EC 6.3.2.5), no gene assigned.
- ATP + Adenosyl cobyrinate hexaamide, Adenosylcobyric acid + D-1-Aminopropan-2-ol O-phosphate => ADP + H+ + Adenosyl cobinamide phosphate + Phosphate in the cytosol. adenosylcobinamide-phosphate synthase (EC 6.3.1.10), no gene assigned.
- ATP + Adenosyl cobyrinate hexaamide, Adenosylcobyric acid + 1-Aminopropan-2-ol => ADP + H+ + Phosphate + Adenosyl cobinamide in the cytosol. adenosylcobinamide-phosphate synthase (EC 6.3.1.10), no gene assigned.